# Cardiolipin Biosynthesis CL(10:0/i-12:0/i-13:0/a-15:0) (SMP0180466)

Organism: Homo sapiens
Category: Metabolic

## Summary
Cardiolipin (CL) is an important component of the inner mitochondrial membrane where it constitutes about 20% of the total lipid composition. It is essential for the optimal function of numerous enzymes that are involved in mitochondrial energy metabolism (Wikipedia). Cardiolipin biosynthesis occurs mainly in the mitochondria, but there also exists an alternative synthesis route for CDP-diacylglycerol that takes place in the endoplasmic reticulum. This second route may supplement this pathway. All membrane-localized enzymes are coloured dark green in the image. First, dihydroxyacetone phosphate (or glycerone phosphate) from glycolysis is used by the cytosolic enzyme glycerol-3-phosphate dehydrogenase [NAD(+)] to synthesize sn-glycerol 3-phosphate. Second, the mitochondrial outer membrane enzyme glycerol-3-phosphate acyltransferase esterifies an acyl-group to the sn-1 position of sn-glycerol 3-phosphate to form 1-acyl-sn-glycerol 3-phosphate (lysophosphatidic acid or LPA). Third, the enzyme 1-acyl-sn-glycerol-3-phosphate acyltransferase converts LPA into phosphatidic acid (PA or 1,2-diacyl-sn-glycerol 3-phosphate) by esterifying an acyl-group to the sn-2 position of the glycerol backbone. PA is then transferred to the inner mitochondrial membrane to continue cardiolipin synthesis. Fourth, magnesium-dependent phosphatidate cytidylyltransferase catalyzes the conversion of PA into CDP-diacylglycerol. Fifth, CDP-diacylglycerol--glycerol-3-phosphate 3-phosphatidyltransferase synthesizes phosphatidylglycerophosphate (PGP). Sixth, phosphatidylglycerophosphatase and protein-tyrosine phosphatase dephosphorylates PGP to form phosphatidylglycerol (PG). Last, cardiolipin synthase catalyzes the synthesis of cardiolipin by transferring a phosphatidyl group from a second CDP-diacylglycerol to PG. It requires a divalent metal cation cofactor.

## Reactions among these elements
1. Dihydroxyacetone phosphate + NADH => Glycerol 3-phosphate + NAD; catalysed by Glycerol-3-phosphate dehydrogenase [NAD(+)], cytoplasmic (GPD1)
2. Decanoyl-CoA + Glycerol 3-phosphate => Coenzyme A + LysoPA(10:0/0:0); catalysed by Glycerol-3-phosphate acyltransferase (GPAM), glycerol-3-phosphate acyltransferase
3. LysoPA(10:0/0:0) + Isododecanoyl-CoA => Coenzyme A + PA(10:0/i-12:0); catalysed by 1-Acyl-sn-glycerol-3-phosphate acyltransferase epsilon

## Proteins
Glycerol-3-phosphate dehydrogenase [NAD(+)], cytoplasmic (GPD1, P21695); 1-Acyl-sn-glycerol-3-phosphate acyltransferase epsilon (AGPAT5, Q9NUQ2); Phosphatidate cytidylyltransferase 2 (CDS2, O95674); CDP-diacylglycerol--glycerol-3-phosphate 3-phosphatidyltransferase, mitochondrial (PGS1, Q32NB8); Phosphatidylglycerophosphatase and protein-tyrosine phosphatase 1 (PTPMT1, Q8WUK0); Cardiolipin synthase (CRLS1, Q9UJA2); Glycerol-3-phosphate acyltransferase

## Genes in the diagram
GPAM

## Metabolites
CDP-DG(i-13:0/a-15:0); Coenzyme A; Cytidine monophosphate; Cytidine triphosphate; Decanoyl-CoA; Dihydroxyacetone phosphate; Glycerol 3-phosphate; Hydrogen Ion; Isododecanoyl-CoA; LysoPA(10:0/0:0); NAD; NADH; PA(10:0/i-12:0); PG(16:0/16:0); Phosphate; Pyrophosphate; Water

## References
PMID 16678169, PMID 21173190, PMID 22409430, PMID 18238778, PMID 24549054, PMID 7772607, PMID 14702039, PMID 17974005